One subsystem of KBase model GCF_000508245.1, a genome-scale metabolic model of Mycoplasma ovis str. Michigan: 4 reactions.
The model file names no subsystems; reactions are grouped by the subsystem or pathway that their identifiers have in BiGG, VMH, KEGG or MetaCyc, so a group may be only a fragment of its pathway.

1. 2-Amino-4-hydroxy-6-(erythro-1,2,3-trihydroxypropyl) dihydropteridine triphosphate phosphohydrolase (alkaline optimum), EC 3.1.3.1
   3 H2O + 7,8-Dihydroneopterin 3'-triphosphate → 3 Phosphate + 3 H+ + Dihydroneopterin  (cytosol)
   KEGG R04620

2. 2-amino-4-hydroxy-6-(D-erythro-1,2,3-trihydroxypropyl)-7,8-dihydropteridine glycolaldehyde-lyase, EC 4.1.2.25
   Dihydroneopterin → Glycolaldehyde + 6-hydroxymethyl dihydropterin  (cytosol)
   KEGG R03504

3. 2-amino-4-hydroxy-6-hydroxymethyl-7,8-dihydropteridine:4-aminobenzoate 2-amino-4-hydroxydihydropteridine-6-methenyltransferase, EC 2.5.1.15
   ABEE + 6-hydroxymethyl dihydropterin → H2O + Dihydropteroate  (cytosol)
   KEGG R03066

4. 7,8-dihydropteroate:L-glutamate ligase (ADP-forming), EC 6.3.2.12, 6.3.2.17
   ATP + L-Glutamate + Dihydropteroate → ADP + Phosphate + H+ + Dihydrofolate  (cytosol)
   KEGG R02237

Subsystem: Folate biosynthesis